Path2Models BMID000000140533: Glutathione metabolism
Organism: Pyrococcus sp. (strain NA2)
4 reactions and 2 genes.
The model assigns no subsystems; reactions are grouped by the KEGG pathway of their KEGG reaction, so a group may be only a fragment of its pathway. Arrows are two-way because the pipeline did not curate directions.

- H(+) + 5'-S-methyl-5'-thioadenosine + spermine(4+) <=> spermidine(3+) + S-adenosylmethioninaminium in the intracellular. S-adenosylmethioninamine:spermidine 3-aminopropyltransferase (EC 2.5.1.16, 2.5.1.22), encoded by speE [PNA2_0727].
- H(+) + spermidine(3+) + 5'-S-methyl-5'-thioadenosine <=> putrescine + S-adenosylmethioninaminium in the intracellular. S-adenosylmethioninamine:putrescine 3-aminopropyltransferase (EC 2.5.1.16), encoded by speE [PNA2_0727].
- H(+) + 5'-S-methyl-5'-thioadenosine + aminopropylcadaverine <=> S-adenosylmethioninaminium + cadaverine in the intracellular. S-adenosylmethioninamine:cadaverine 3-aminopropyltransferase (EC 2.5.1.16), encoded by speE [PNA2_0727].
- CO(2) + 2-oxoglutarate + NADPH <=> NADP(+) + isocitrate(3-) in the intracellular. Isocitrate:NADP+ oxidoreductase (decarboxylating) (EC 1.1.1.42), encoded by PNA2_RS10415 [PNA2_1608].